AGORA2 Sarcina nov ERR171255: Glycerophospholipid metabolism (part 1 of 2)
Organism: Sarcina nov ERR171255
161 reactions and 23 genes.

1. 1,3-propanediol dehydrogenase, reversible (13PPDHr), EC 1.1.1.202
   3-Hydroxypropanal + H+ + NADH ⇌ Propane-1,3-diol + NAD+  (cytosol)
   Genes: ERR171255.contigs.RAST.CDS.1864

2. 14-methyl-hexa-decanoyl-ACP[acyl-carrier-protein] transferase (AIHPDCOATA), EC 2.3.1.180
   14-methyl-hexa-decanoyl-ACP + CoA ⇌ acyl carrier protein + fa12coa,Anteiso-C17:0 CoA Anteisoheptadecanoyl-CoA  (cytosol)
   Genes: ERR171255.contigs.RAST.CDS.2008

3. 2-methylbutanoyl-CoA[acyl-carrier-protein] transferase (2MBCOATA), EC 2.3.1.180
   2-methylbutanoyl-CoA(4-) + acyl carrier protein ⇌ 2-methylbutanoyl-ACP,2-methylbutyryl-ACP + CoA  (cytosol)
   Genes: ERR171255.contigs.RAST.CDS.2008

4. 12-methyl-tetra-decanoyl-ACP[acyl-carrier-protein] transferase (AIPDCOATA), EC 2.3.1.180
   12-methyl-tetra-decanoyl-ACP + CoA ⇌ acyl carrier protein + fa4coa,Anteiso-C15:0 CoA Anteisopentadecanoyl-CoA  (cytosol)
   Genes: ERR171255.contigs.RAST.CDS.2008

5. 2-methylpropionyl-CoA[acyl-carrier-protein] transferase (IBCOATA), EC 2.3.1.180
   acyl carrier protein + isobutyryl-CoA(4-) ⇌ 2-methylpropionyl-ACP,isobutyryl-ACP + CoA  (cytosol)
   Genes: ERR171255.contigs.RAST.CDS.2008

6. 14-methyl-pentadecanoyl-ACP[acyl-carrier-protein] transferase (IHDCOATA), EC 2.3.1.180
   14-methyl-pentadecanoyl-ACP + CoA ⇌ acyl carrier protein + fa6coa,Iso-C16:0 CoA Isohexadecanoyl-CoA  (cytosol)
   Genes: ERR171255.contigs.RAST.CDS.2008

7. 15-methyl-hexa-decanoyl-ACP[acyl-carrier-protein] transferase (IHPDCOATA), EC 2.3.1.180
   15-methyl-hexa-decanoyl-ACP + CoA ⇌ acyl carrier protein + fa11coa, Iso-C17:0 CoA Isoheptadecanoyl-CoA  (cytosol)
   Genes: ERR171255.contigs.RAST.CDS.2008

8. 13-methyl-tetra-decanoyl-ACP[acyl-carrier-protein] transferase (IPDCOATA), EC 2.3.1.180
   13-methyl-tetra-decanoyl-ACP + CoA ⇌ acyl carrier protein + fa3coa,Iso-C15:0 CoA Isopentadecanoyl-CoA  (cytosol)
   Genes: ERR171255.contigs.RAST.CDS.2008

9. 12-methyl-tridecanoyl-ACP[acyl-carrier-protein] transferase (ITDCOATA), EC 2.3.1.180
   12-methyl-tridecanoyl-ACP + CoA ⇌ acyl carrier protein + fa1coa,Iso-C14:0 CoA Isotetradecanoyl-CoA  (cytosol)
   Genes: ERR171255.contigs.RAST.CDS.2008

10. 3-methylbutanoyl-CoA[acyl-carrier-protein] transferase (IVCOATA), EC 2.3.1.180
   acyl carrier protein + Isovaleryl-CoA ⇌ 3-methylbutanoyl-ACP,isovaleryl-ACP + CoA  (cytosol)
   Genes: ERR171255.contigs.RAST.CDS.2008

11. hexadecanoyl-ACP[acyl-carrier-protein] transferase (PMTCOATA), EC 2.3.1.180
   CoA + Palmitoyl-ACP (n-C16:0ACP) ⇌ acyl carrier protein + Palmitoyl-CoA (n-C16:0CoA)  (cytosol)
   Genes: ERR171255.contigs.RAST.CDS.2008

12. stearyl-ACP[acyl-carrier-protein] transferase (STCOATA), EC 2.3.1.180
   CoA + Octadecanoyl-ACP (n-C18:0ACP) ⇌ acyl carrier protein + Stearoyl-CoA (n-C18:0CoA)  (cytosol)
   Genes: ERR171255.contigs.RAST.CDS.2008

13. tetradecanoyl-ACP[acyl-carrier-protein] transferase (TDCOATA), EC 2.3.1.180
   CoA + Myristoyl-ACP (n-C14:0ACP) ⇌ acyl carrier protein + Tetradecanoyl-CoA (n-C14:0CoA)  (cytosol)
   Genes: ERR171255.contigs.RAST.CDS.2008

14. myristoyl-1-acylglycerol-3-phosphate O-acyltransferase (ACOAAGPAT140), EC 2.3.1.51
   1-tetradecanoyl-sn-glycerol 3-phosphate + Tetradecanoyl-CoA (n-C14:0CoA) → CoA + 1,2-ditetradecanoyl-sn-glycerol 3-phosphate  (cytosol)
   Genes: ERR171255.contigs.RAST.CDS.1567 or ERR171255.contigs.RAST.CDS.2914

15. CDP-diacylglycerol synthetase (n-C14:0) (DASYN140), EC 2.7.7.41
   CTP + H+ + 1,2-ditetradecanoyl-sn-glycerol 3-phosphate → CDP-1,2-ditetradecanoylglycerol + Diphosphate  (cytosol)
   Genes: ERR171255.contigs.RAST.CDS.2636

16. Phosphatidylglycerol synthase (n-C14:0) (PGSA140), EC 2.7.8.5
   CDP-1,2-ditetradecanoylglycerol + Glycerol 3-phosphate → CMP + H+ + Phosphatidylglycerophosphate (ditetradecanoyl, n-C14:0)  (cytosol)
   Genes: ERR171255.contigs.RAST.CDS.2657 or ERR171255.contigs.RAST.CDS.588

17. Phosphatidylserine syntase (n-C14:0) (PSSA140), EC 2.7.8.8
   CDP-1,2-ditetradecanoylglycerol + L-serine → CMP + H+ + phosphatidylserine (ditetradecanoyl, n-C14:0)  (cytosol)
   Genes: ERR171255.contigs.RAST.CDS.1577

18. stearoyl-1-acylglycerol-3-phosphate O-acyltransferase (ACOAAGPAT180), EC 2.3.1.51
   1-octadecanoyl-sn-glycerol 3-phosphate + Stearoyl-CoA (n-C18:0CoA) → CoA + 1,2-dioctadecanoyl-sn-glycerol 3-phosphate  (cytosol)
   Genes: ERR171255.contigs.RAST.CDS.2914 or ERR171255.contigs.RAST.CDS.1567

19. CDP-diacylglycerol synthetase (n-C18:0) (DASYN180), EC 2.7.7.41
   CTP + H+ + 1,2-dioctadecanoyl-sn-glycerol 3-phosphate → CDP-1,2-dioctadecanoylglycerol + Diphosphate  (cytosol)
   Genes: ERR171255.contigs.RAST.CDS.2636

20. Phosphatidylglycerol synthase (n-C18:0) (PGSA180), EC 2.7.8.5
   CDP-1,2-dioctadecanoylglycerol + Glycerol 3-phosphate → CMP + H+ + Phosphatidylglycerophosphate (dioctadecanoyl, n-C18:0)  (cytosol)
   Genes: ERR171255.contigs.RAST.CDS.588 or ERR171255.contigs.RAST.CDS.2657

21. phosphatidylglycerol phosphate phosphatase (n-C18:0) (PGPP180), EC 3.1.3.27
   H2O + Phosphatidylglycerophosphate (dioctadecanoyl, n-C18:0) → Phosphatidylglycerol (dioctadecanoyl, n-C18:0) + phosphate  (cytosol)

22. stearoyl-cardiolipin synthase (CLPNS180), EC 2.7.8.-
   2 Phosphatidylglycerol (dioctadecanoyl, n-C18:0) ⇌ cardiolipin (tetraoctadecanoyl, n-C18:0) + Glycerol  (cytosol)
   Genes: ERR171255.contigs.RAST.CDS.1292 or ERR171255.contigs.RAST.CDS.96 or ERR171255.contigs.RAST.CDS.1066 or ERR171255.contigs.RAST.CDS.2902

23. myristoyl-cardiolipin synthase (CLPNS140), EC 2.7.8.-
   2 Phosphatidylglycerol (ditetradecanoyl, n-C14:0) ⇌ cardiolipin (tetratetradecanoyl, n-C14:0) + Glycerol  (cytosol)
   Genes: ERR171255.contigs.RAST.CDS.1066 or ERR171255.contigs.RAST.CDS.1292 or ERR171255.contigs.RAST.CDS.96 or ERR171255.contigs.RAST.CDS.2902

24. palmitoyl-cardiolipin synthase (CLPNS160), EC 2.7.8.-
   2 Phosphatidylglycerol (dihexadecanoyl, n-C16:0) ⇌ cardiolipin (tetrahexadecanoyl, n-C16:0) + Glycerol  (cytosol)
   Genes: ERR171255.contigs.RAST.CDS.2902 or ERR171255.contigs.RAST.CDS.1292 or ERR171255.contigs.RAST.CDS.1066 or ERR171255.contigs.RAST.CDS.96

25. anteisopentadecanoyl-cardiolipin synthase (CLPNSAI15), EC 2.7.8.-
   2 Phosphatidylglycerol (12-methyl-tetradecanoyl, anteiso-C15) ⇌ cardiolipin (12-methyl-tetradecanoyl, anteiso-C15) + Glycerol  (cytosol)
   Genes: ERR171255.contigs.RAST.CDS.1292 or ERR171255.contigs.RAST.CDS.1066 or ERR171255.contigs.RAST.CDS.96 or ERR171255.contigs.RAST.CDS.2902

26. anteisoheptadecanoyl-cardiolipin synthase (CLPNSAI17), EC 2.7.8.-
   2 Phosphatidylglycerol (14-methyl-hexadecanoyl, anteiso-C17) ⇌ cardiolipin (14-methyl-hexadecanoyl, anteiso-C17) + Glycerol  (cytosol)
   Genes: ERR171255.contigs.RAST.CDS.2902 or ERR171255.contigs.RAST.CDS.96 or ERR171255.contigs.RAST.CDS.1292 or ERR171255.contigs.RAST.CDS.1066

27. isotetradecanoyl-cardiolipin synthase (CLPNSI14), EC 2.7.8.-
   2 Phosphatidylglycerol (12-methyltridecanoyl, iso-C14) ⇌ cardiolipin (12-methyl-tridecanoyl, iso-C14) + Glycerol  (cytosol)
   Genes: ERR171255.contigs.RAST.CDS.2902 or ERR171255.contigs.RAST.CDS.1066 or ERR171255.contigs.RAST.CDS.1292 or ERR171255.contigs.RAST.CDS.96

28. isopentadecanoyl-cardiolipin synthase (CLPNSI15), EC 2.7.8.-
   2 Phosphatidylglycerol (13-methyltetradecanoyl, iso-C15) ⇌ cardiolipin (13-methyl-tetradecanoyl, iso-C15) + Glycerol  (cytosol)
   Genes: ERR171255.contigs.RAST.CDS.1292 or ERR171255.contigs.RAST.CDS.96 or ERR171255.contigs.RAST.CDS.1066 or ERR171255.contigs.RAST.CDS.2902

29. isohexadecanoyl-cardiolipin synthase (CLPNSI16), EC 2.7.8.-
   2 Phosphatidylglycerol (14-methylpentadecanoyl, iso-C16) ⇌ cardiolipin (14-methyl-pentadecanoyl, iso-C16) + Glycerol  (cytosol)
   Genes: ERR171255.contigs.RAST.CDS.2902 or ERR171255.contigs.RAST.CDS.1292 or ERR171255.contigs.RAST.CDS.1066 or ERR171255.contigs.RAST.CDS.96

30. isoheptadecanoyl-cardiolipin synthase (CLPNSI17), EC 2.7.8.-
   2 Phosphatidylglycerol (15-methyl-hexadecanoyl, iso-C17) ⇌ cardiolipin (15-methyl-hexadecanoyl, iso-C17) + Glycerol  (cytosol)
   Genes: ERR171255.contigs.RAST.CDS.1066 or ERR171255.contigs.RAST.CDS.1292 or ERR171255.contigs.RAST.CDS.96 or ERR171255.contigs.RAST.CDS.2902

31. Glycerol dehydrogenase (GLYCDx), EC 1.1.1.6
   Glycerol + NAD+ → glycerone + H+ + NADH  (cytosol)
   Genes: ERR171255.contigs.RAST.CDS.2141

32. dihydroxyacetone kinase (DHAK), EC 2.7.1.29
   ATP + glycerone → ADP + Dihydroxyacetone phosphate + H+  (cytosol)
   Genes: ERR171255.contigs.RAST.CDS.2140

33. Glycerol-3-Phosphate Dehydrogenase (NAD) (G3PD1), EC 1.1.1.94
   Glycerol 3-phosphate + NAD+ ⇌ Dihydroxyacetone phosphate + H+ + NADH  (cytosol)
   Genes: ERR171255.contigs.RAST.CDS.2577

34. Glycerol Kinase (GLYK), EC 2.7.1.30
   ATP + Glycerol → ADP + Glycerol 3-phosphate + H+  (cytosol)
   Genes: ERR171255.contigs.RAST.CDS.850

35. glycerol-3-phosphate acyltransferase (C12:0) (G3PAT120), EC 2.3.1.15
   Dodecanoyl-ACP (n-C12:0ACP) + Glycerol 3-phosphate → 1-acyl-sn-glycerol 3-phosphate(2-) + acyl carrier protein  (cytosol)
   Genes: ERR171255.contigs.RAST.CDS.2610 and unknown gene

36. 1-tetradecanoyl-sn-glycerol 3-phosphate O-acyltransferase (n-C12:0) (AGPAT120), EC 2.3.1.51
   1-acyl-sn-glycerol 3-phosphate(2-) + Dodecanoyl-ACP (n-C12:0ACP) → acyl carrier protein + 1,2-didodecanoyl-sn-glycerol 3-phosphate  (cytosol)
   Genes: ERR171255.contigs.RAST.CDS.1567 or ERR171255.contigs.RAST.CDS.2914

37. CDP-diacylglycerol synthetase (n-C12:0) (DASYN120), EC 2.7.7.41
   CTP + H+ + 1,2-didodecanoyl-sn-glycerol 3-phosphate → CDP-1,2-didodecanoylglycerol + Diphosphate  (cytosol)
   Genes: ERR171255.contigs.RAST.CDS.2636

38. Phosphatidylglycerol synthase (n-C12:0) (PGSA120), EC 2.7.8.5
   CDP-1,2-didodecanoylglycerol + Glycerol 3-phosphate → CMP + H+ + Phosphatidylglycerophosphate (didodecanoyl, n-C12:0)  (cytosol)
   Genes: ERR171255.contigs.RAST.CDS.588 or ERR171255.contigs.RAST.CDS.2657

39. Phosphatidylserine syntase (n-C12:0) (PSSA120), EC 2.7.8.8
   CDP-1,2-didodecanoylglycerol + L-serine → CMP + H+ + phosphatidylserine (didodecanoyl, n-C12:0)  (cytosol)
   Genes: ERR171255.contigs.RAST.CDS.1577

40. Lysophospholipase L1 (2-acylglycerophosphotidate, n-C12:0) (LPLIPAL1A120), EC 3.1.1.5
   1-acyl-sn-glycerol 3-phosphate(2-) + H2O → laurate + Glycerol 3-phosphate + H+  (cytosol)
   Genes: ERR171255.contigs.RAST.CDS.2347 or ERR171255.contigs.RAST.CDS.1872

41. glycerol-3-phosphate acyltransferase (C14:0) (G3PAT140), EC 2.3.1.15
   Glycerol 3-phosphate + Myristoyl-ACP (n-C14:0ACP) → 1-tetradecanoyl-sn-glycerol 3-phosphate + acyl carrier protein  (cytosol)
   Genes: unknown gene and ERR171255.contigs.RAST.CDS.2610

42. 1-tetradecanoyl-sn-glycerol 3-phosphate O-acyltransferase (n-C14:0) (AGPAT140), EC 2.3.1.51
   1-tetradecanoyl-sn-glycerol 3-phosphate + Myristoyl-ACP (n-C14:0ACP) → acyl carrier protein + 1,2-ditetradecanoyl-sn-glycerol 3-phosphate  (cytosol)
   Genes: ERR171255.contigs.RAST.CDS.1567 or ERR171255.contigs.RAST.CDS.2914

43. Lysophospholipase L1 (2-acylglycerophosphotidate, n-C14:0) (LPLIPAL1A140), EC 3.1.1.5
   1-tetradecanoyl-sn-glycerol 3-phosphate + H2O → Glycerol 3-phosphate + H+ + tetradecanoate (n-C14:0)  (cytosol)
   Genes: ERR171255.contigs.RAST.CDS.2347 or ERR171255.contigs.RAST.CDS.1872

44. glycerol-3-phosphate acyltransferase (C14:1) (G3PAT141), EC 2.3.1.15
   Glycerol 3-phosphate + cis-tetradec-7-enoyl-[acyl-carrier protein] (n-C14:1) → 1-tetradec-7-enoyl-sn-glycerol 3-phosphate + acyl carrier protein  (cytosol)
   Genes: ERR171255.contigs.RAST.CDS.2610 and unknown gene

45. 1-tetradec-7-enoyl-sn-glycerol 3-phosphate O-acyltransferase (n-C14:1) (AGPAT141), EC 2.3.1.51
   1-tetradec-7-enoyl-sn-glycerol 3-phosphate + cis-tetradec-7-enoyl-[acyl-carrier protein] (n-C14:1) → acyl carrier protein + 1,2-ditetradec-7-enoyl-sn-glycerol 3-phosphate  (cytosol)
   Genes: ERR171255.contigs.RAST.CDS.1567 or ERR171255.contigs.RAST.CDS.2914

46. CDP-diacylglycerol synthetase (n-C14:1) (DASYN141), EC 2.7.7.41
   CTP + H+ + 1,2-ditetradec-7-enoyl-sn-glycerol 3-phosphate → CDP-1,2-ditetradec-7-enoylglycerol + Diphosphate  (cytosol)
   Genes: ERR171255.contigs.RAST.CDS.2636

47. Phosphatidylglycerol synthase (n-C14:1) (PGSA141), EC 2.7.8.5
   CDP-1,2-ditetradec-7-enoylglycerol + Glycerol 3-phosphate → CMP + H+ + Phosphatidylglycerophosphate (ditetradec-7-enoyl, n-C14:1)  (cytosol)
   Genes: ERR171255.contigs.RAST.CDS.588 or ERR171255.contigs.RAST.CDS.2657

48. Phosphatidylserine syntase (n-C14:1) (PSSA141), EC 2.7.8.8
   CDP-1,2-ditetradec-7-enoylglycerol + L-serine → CMP + H+ + phosphatidylserine (ditetradec-7-enoyl, n-C14:1)  (cytosol)
   Genes: ERR171255.contigs.RAST.CDS.1577

49. Lysophospholipase L1 (2-acylglycerophosphotidate, n-C14:1) (LPLIPAL1A141), EC 3.1.1.5
   1-tetradec-7-enoyl-sn-glycerol 3-phosphate + H2O → Glycerol 3-phosphate + H+ + tetradecenoate (n-C14:1)  (cytosol)
   Genes: ERR171255.contigs.RAST.CDS.2347 or ERR171255.contigs.RAST.CDS.1872

50. glycerol-3-phosphate acyltransferase (C16:0) (G3PAT160), EC 2.3.1.15
   Glycerol 3-phosphate + Palmitoyl-ACP (n-C16:0ACP) → 1-hexadecanoyl-sn-glycerol 3-phosphate + acyl carrier protein  (cytosol)
   Genes: ERR171255.contigs.RAST.CDS.2610 and unknown gene

51. palmitoyl-1-acylglycerol-3-phosphate O-acyltransferase (ACOAAGPAT160), EC 2.3.1.51
   1-hexadecanoyl-sn-glycerol 3-phosphate + Palmitoyl-CoA (n-C16:0CoA) → CoA + 1,2-dihexadecanoyl-sn-glycerol 3-phosphate  (cytosol)
   Genes: ERR171255.contigs.RAST.CDS.2914 or ERR171255.contigs.RAST.CDS.1567

52. CDP-diacylglycerol synthetase (n-C16:0) (DASYN160), EC 2.7.7.41
   CTP + H+ + 1,2-dihexadecanoyl-sn-glycerol 3-phosphate → CDP-1,2-dihexadecanoylglycerol + Diphosphate  (cytosol)
   Genes: ERR171255.contigs.RAST.CDS.2636

53. Phosphatidylglycerol synthase (n-C16:0) (PGSA160), EC 2.7.8.5
   CDP-1,2-dihexadecanoylglycerol + Glycerol 3-phosphate → CMP + H+ + Phosphatidylglycerophosphate (dihexadecanoyl, n-C16:0)  (cytosol)
   Genes: ERR171255.contigs.RAST.CDS.2657 or ERR171255.contigs.RAST.CDS.588

54. Phosphatidylserine syntase (n-C16:0) (PSSA160), EC 2.7.8.8
   CDP-1,2-dihexadecanoylglycerol + L-serine → CMP + H+ + phosphatidylserine (dihexadecanoyl, n-C16:0)  (cytosol)
   Genes: ERR171255.contigs.RAST.CDS.1577

55. 1-hexadecanoyl-sn-glycerol 3-phosphate O-acyltransferase (n-C16:0) (AGPAT160), EC 2.3.1.51
   1-hexadecanoyl-sn-glycerol 3-phosphate + Palmitoyl-ACP (n-C16:0ACP) → acyl carrier protein + 1,2-dihexadecanoyl-sn-glycerol 3-phosphate  (cytosol)
   Genes: ERR171255.contigs.RAST.CDS.2914 or ERR171255.contigs.RAST.CDS.1567

56. Lysophospholipase L1 (2-acylglycerophosphotidate, n-C16:0) (LPLIPAL1A160), EC 3.1.1.5
   1-hexadecanoyl-sn-glycerol 3-phosphate + H2O → Glycerol 3-phosphate + H+ + Hexadecanoate (n-C16:0)  (cytosol)
   Genes: ERR171255.contigs.RAST.CDS.2347 or ERR171255.contigs.RAST.CDS.1872

57. glycerol-3-phosphate acyltransferase (C16:1) (G3PAT161), EC 2.3.1.15
   Glycerol 3-phosphate + cis-hexadec-9-enoyl-[acyl-carrier protein] (n-C16:1) → 1-hexadec-9-enoyl-sn-glycerol 3-phosphate + acyl carrier protein  (cytosol)
   Genes: ERR171255.contigs.RAST.CDS.2610 and unknown gene

58. 1-hexadec-7-enoyl-sn-glycerol 3-phosphate O-acyltransferase (n-C16:1) (AGPAT161), EC 2.3.1.51
   1-hexadec-9-enoyl-sn-glycerol 3-phosphate + cis-hexadec-9-enoyl-[acyl-carrier protein] (n-C16:1) → acyl carrier protein + 1,2-dihexadec-9-enoyl-sn-glycerol 3-phosphate  (cytosol)
   Genes: ERR171255.contigs.RAST.CDS.2914 or ERR171255.contigs.RAST.CDS.1567

59. CDP-diacylglycerol synthetase (n-C16:1) (DASYN161), EC 2.7.7.41
   CTP + H+ + 1,2-dihexadec-9-enoyl-sn-glycerol 3-phosphate → CDP-1,2-dihexadec-9-enoylglycerol + Diphosphate  (cytosol)
   Genes: ERR171255.contigs.RAST.CDS.2636

60. Phosphatidylglycerol synthase (n-C16:1) (PGSA161), EC 2.7.8.5
   CDP-1,2-dihexadec-9-enoylglycerol + Glycerol 3-phosphate → CMP + H+ + Phosphatidylglycerophosphate (dihexadec-9-enoyl, n-C16:1)  (cytosol)
   Genes: ERR171255.contigs.RAST.CDS.588 or ERR171255.contigs.RAST.CDS.2657

61. Phosphatidylserine syntase (n-C16:1) (PSSA161), EC 2.7.8.8
   CDP-1,2-dihexadec-9-enoylglycerol + L-serine → CMP + H+ + phosphatidylserine (dihexadec-9-enoyl, n-C16:1)  (cytosol)
   Genes: ERR171255.contigs.RAST.CDS.1577

62. Lysophospholipase L1 (2-acylglycerophosphotidate, n-C16:1) (LPLIPAL1A161), EC 3.1.1.5
   1-hexadec-9-enoyl-sn-glycerol 3-phosphate + H2O → Glycerol 3-phosphate + H+ + Hexadecenoate (n-C16:1)  (cytosol)
   Genes: ERR171255.contigs.RAST.CDS.2347 or ERR171255.contigs.RAST.CDS.1872

63. glycerol-3-phosphate acyltransferase (C18:0) (G3PAT180), EC 2.3.1.15
   Glycerol 3-phosphate + Octadecanoyl-ACP (n-C18:0ACP) → 1-octadecanoyl-sn-glycerol 3-phosphate + acyl carrier protein  (cytosol)
   Genes: ERR171255.contigs.RAST.CDS.2610 and unknown gene

64. 1-octadecanoyl-sn-glycerol 3-phosphate O-acyltransferase (n-C18:0) (AGPAT180), EC 2.3.1.51
   1-octadecanoyl-sn-glycerol 3-phosphate + Octadecanoyl-ACP (n-C18:0ACP) → acyl carrier protein + 1,2-dioctadecanoyl-sn-glycerol 3-phosphate  (cytosol)
   Genes: ERR171255.contigs.RAST.CDS.2914 or ERR171255.contigs.RAST.CDS.1567

65. Lysophospholipase L1 (2-acylglycerophosphotidate, n-C18:0) (LPLIPAL1A180), EC 3.1.1.5
   1-octadecanoyl-sn-glycerol 3-phosphate + H2O → Glycerol 3-phosphate + H+ + octadecanoate (n-C18:0)  (cytosol)
   Genes: ERR171255.contigs.RAST.CDS.2347 or ERR171255.contigs.RAST.CDS.1872

66. glycerol-3-phosphate acyltransferase (C18:1) (G3PAT181), EC 2.3.1.15
   Glycerol 3-phosphate + cis-octadec-11-enoyl-[acyl-carrier protein] (n-C18:1) → 1-octadec-11-enoyl-sn-glycerol 3-phosphate + acyl carrier protein  (cytosol)
   Genes: unknown gene and ERR171255.contigs.RAST.CDS.2610

67. 1-octadec-7-enoyl-sn-glycerol 3-phosphate O-acyltransferase (n-C18:1) (AGPAT181), EC 2.3.1.51
   1-octadec-11-enoyl-sn-glycerol 3-phosphate + cis-octadec-11-enoyl-[acyl-carrier protein] (n-C18:1) → acyl carrier protein + 1,2-dioctadec-11-enoyl-sn-glycerol 3-phosphate  (cytosol)
   Genes: ERR171255.contigs.RAST.CDS.1567 or ERR171255.contigs.RAST.CDS.2914

68. CDP-diacylglycerol synthetase (n-C18:1) (DASYN181), EC 2.7.7.41
   CTP + H+ + 1,2-dioctadec-11-enoyl-sn-glycerol 3-phosphate → CDP-1,2-dioctadec-11-enoylglycerol + Diphosphate  (cytosol)
   Genes: ERR171255.contigs.RAST.CDS.2636

69. Phosphatidylglycerol synthase (n-C18:1) (PGSA181), EC 2.7.8.5
   CDP-1,2-dioctadec-11-enoylglycerol + Glycerol 3-phosphate → CMP + H+ + Phosphatidylglycerophosphate (dioctadec-11-enoyl, n-C18:1)  (cytosol)
   Genes: ERR171255.contigs.RAST.CDS.2657 or ERR171255.contigs.RAST.CDS.588

70. Phosphatidylserine syntase (n-C18:1) (PSSA181), EC 2.7.8.8
   CDP-1,2-dioctadec-11-enoylglycerol + L-serine → CMP + H+ + phosphatidylserine (dioctadec-11-enoyl, n-C18:1)  (cytosol)
   Genes: ERR171255.contigs.RAST.CDS.1577

71. Lysophospholipase L1 (2-acylglycerophosphotidate, n-C18:1) (LPLIPAL1A181), EC 3.1.1.5
   1-octadec-11-enoyl-sn-glycerol 3-phosphate + H2O → Glycerol 3-phosphate + H+ + octadecenoate (n-C18:1)  (cytosol)
   Genes: ERR171255.contigs.RAST.CDS.2347 or ERR171255.contigs.RAST.CDS.1872

72. anteisopentadecanoyl-glycerol-3-phosphate O-acyltransferase (G3PATAI15), EC 2.3.1.15
   fa4coa,Anteiso-C15:0 CoA Anteisopentadecanoyl-CoA + Glycerol 3-phosphate + H+ → 1-anteisopentadecanoyl-sn-glycerol 3-phosphate (12-methyl-tetradecanoyl, anteiso-C15) + CoA  (cytosol)
   Genes: unknown gene and ERR171255.contigs.RAST.CDS.2610

73. anteisopentadecanoyl-1-acylglycerol-3-phosphate O-acyltransferase (ACOAAGPATAI15), EC 2.3.1.51
   1-anteisopentadecanoyl-sn-glycerol 3-phosphate (12-methyl-tetradecanoyl, anteiso-C15) + fa4coa,Anteiso-C15:0 CoA Anteisopentadecanoyl-CoA → CoA + H+ + 1,2-dianteisopentadecanoyl-sn-glycerol 3-phosphate (12-methyl-tetradecanoyl, anteiso-C15)  (cytosol)
   Genes: ERR171255.contigs.RAST.CDS.1567 or ERR171255.contigs.RAST.CDS.2914

74. anteisopentadecanoyl-phosphatidate cytidylyltransferase (DASYNAI15), EC 2.7.7.41
   CTP + H+ + 1,2-dianteisopentadecanoyl-sn-glycerol 3-phosphate (12-methyl-tetradecanoyl, anteiso-C15) → CDP-1,2-dianteisopentadecanoylglycerol (12-methyl-tetradecanoyl, anteiso-C15) + Diphosphate  (cytosol)
   Genes: ERR171255.contigs.RAST.CDS.2636

75. anteisopentadecanoyl-CDPdiacylglycerolsn-glycerol-3-phosphate 3-phosphatidyltransferase (PGSAAI15), EC 2.7.8.5
   CDP-1,2-dianteisopentadecanoylglycerol (12-methyl-tetradecanoyl, anteiso-C15) + Glycerol 3-phosphate → CMP + H+ + Phosphatidylglycerophosphate (12-methyl-tetradecanoyl, anteiso-C15)  (cytosol)
   Genes: ERR171255.contigs.RAST.CDS.588 or ERR171255.contigs.RAST.CDS.2657

76. anteisopentadecanoyl-CDPdiacylglycerol-serine O-phosphatidyltransferase (PSSAAI15), EC 2.7.8.8
   CDP-1,2-dianteisopentadecanoylglycerol (12-methyl-tetradecanoyl, anteiso-C15) + L-serine → CMP + H+ + Phosphatidylserine (12-methyl-tetradecanoyl, anteiso-C15)  (cytosol)
   Genes: ERR171255.contigs.RAST.CDS.1577

77. anteisoheptadecanoyl-glycerol-3-phosphate O-acyltransferase (G3PATAI17), EC 2.3.1.15
   fa12coa,Anteiso-C17:0 CoA Anteisoheptadecanoyl-CoA + Glycerol 3-phosphate → 1-anteisoheptadecanoyl-sn-glycerol 3-phosphate (14-methyl-hexadecanoyl, anteiso-C17) + CoA  (cytosol)
   Genes: ERR171255.contigs.RAST.CDS.2610 and unknown gene

78. anteisoheptadecanoyl-1-acylglycerol-3-phosphate O-acyltransferase (ACOAAGPATAI17), EC 2.3.1.51
   1-anteisoheptadecanoyl-sn-glycerol 3-phosphate (14-methyl-hexadecanoyl, anteiso-C17) + fa12coa,Anteiso-C17:0 CoA Anteisoheptadecanoyl-CoA → CoA + 1,2-dianteisoheptadecanoyl-sn-glycerol 3-phosphate (14-methyl-hexadecanoyl, anteiso-C17)  (cytosol)
   Genes: ERR171255.contigs.RAST.CDS.2914 or ERR171255.contigs.RAST.CDS.1567

79. anteisoheptadecanoyl-phosphatidate cytidylyltransferase (DASYNAI17), EC 2.7.7.41
   CTP + H+ + 1,2-dianteisoheptadecanoyl-sn-glycerol 3-phosphate (14-methyl-hexadecanoyl, anteiso-C17) → CDP-1,2-dianteisoheptadecanoylglycerol (14-methyl-hexadecanoyl, anteiso-C17) + Diphosphate  (cytosol)
   Genes: ERR171255.contigs.RAST.CDS.2636

80. anteisoheptadecanoyl-CDPdiacylglycerolsn-glycerol-3-phosphate 3-phosphatidyltransferase (PGSAAI17), EC 2.7.8.5
   CDP-1,2-dianteisoheptadecanoylglycerol (14-methyl-hexadecanoyl, anteiso-C17) + Glycerol 3-phosphate → CMP + H+ + Phosphatidylglycerophosphate (14-methyl-hexadecanoyl, anteiso-C17)  (cytosol)
   Genes: ERR171255.contigs.RAST.CDS.2657 or ERR171255.contigs.RAST.CDS.588

81. anteisoheptadecanoyl-Phosphatidylglycerophosphate phosphohydrolase (PGPPAI17), EC 3.1.3.27
   H2O + Phosphatidylglycerophosphate (14-methyl-hexadecanoyl, anteiso-C17) → Phosphatidylglycerol (14-methyl-hexadecanoyl, anteiso-C17) + phosphate  (cytosol)

82. anteisoheptadecanoyl-CDPdiacylglycerol-serine O-phosphatidyltransferase (PSSAAI17), EC 2.7.8.8
   CDP-1,2-dianteisoheptadecanoylglycerol (14-methyl-hexadecanoyl, anteiso-C17) + L-serine → CMP + H+ + Phosphatidylserine (14-methyl-hexadecanoyl, anteiso-C17)  (cytosol)
   Genes: ERR171255.contigs.RAST.CDS.1577